Organism: Rattus norvegicus
Category: Metabolic
Propagated by homology from PW021941

Reactions and transport:
1. NADH + Dihydroxyacetone phosphate + Hydrogen Ion => NAD + Glycerol 3-phosphate; enzyme: Glycerol-3-phosphate dehydrogenase [NAD(+)], cytoplasmic (Gpd1l)
2. Myristoleoyl-CoA + Glycerol 3-phosphate => Coenzyme A + LPA(14:1(9Z)/0:0); enzyme: Glycerol-3-phosphate acyltransferase 2, mitochondrial (Gpat2)
3. Transport: LPA(14:1(9Z)/0:0) [Mitochondrial Outer Membrane] => LPA(14:1(9Z)/0:0) [Endoplasmic Reticulum Membrane]
4. alpha-Linolenoyl-CoA + LPA(14:1(9Z)/0:0) => Coenzyme A + PA(14:1(9Z)/18:3(9Z,12Z,15Z)); enzyme: 1-acylglycerol-3-phosphate O-acyltransferase 1
5. Water + PA(14:1(9Z)/18:3(9Z,12Z,15Z)) => DG(14:1(9Z)/18:3(9Z,12Z,15Z)/0:0) + Phosphate; enzyme: Lipin 2
6. DG(14:1(9Z)/18:3(9Z,12Z,15Z)/0:0) + Erucoyl-CoA => Coenzyme A + TG(14:1(9Z)/18:3(9Z,12Z,15Z)/22:1(13Z)); enzyme: Diacylglycerol O-acyltransferase (Dgat1)

Linked pathways:
Glycolysis via Dihydroxyacetone phosphate

Proteins:
Glycerol-3-phosphate dehydrogenase [NAD(+)] (Gpd1l, D3ZAP9); Glycerol-3-phosphate acyltransferase 2, mitochondrial (Gpat2, D3ZI76); 1-acylglycerol-3-phosphate O-acyltransferase 1; Lipin 2; Diacylglycerol O-acyltransferase 1 (Dgat1, Q9ERM3)

Metabolites:
Coenzyme A; DG(14:1(9Z)/18:3(9Z,12Z,15Z)/0:0); Dihydroxyacetone phosphate; Erucoyl-CoA; Glycerol 3-phosphate; Hydrogen Ion; LPA(14:1(9Z)/0:0); Myristoleoyl-CoA; NAD; NADH; PA(14:1(9Z)/18:3(9Z,12Z,15Z)); Phosphate; TG(14:1(9Z)/18:3(9Z,12Z,15Z)/22:1(13Z)); Water; alpha-Linolenoyl-CoA

Description:
A triglyceride (TG, triacylglycerol, TAG, or triacylglyceride) is an ester derived from glycerol and three fatty acids. Triglycerides are the main constituents of body fat in humans and other animals, as well as vegetable fat. They are also present in the blood to enable the bidirectional transference of adipose fat and blood glucose from the liver, and are a major component of human skin oils (Wikipedia). De novo biosynthesis of triglycerides is also known as the phosphatidic acid pathway, and it is mainly associated with the liver and adipose tissue. All membrane-localized enzymes are coloured dark green in the image. First, dihydroxyacetone phosphate (or glycerone phosphate) from glycolysis is used by the cytosolic enzyme glycerol-3-phosphate dehydrogenase [NAD(+)] to synthesize sn-glycerol 3-phosphate. Second, the mitochondrial outer membrane enzyme glycerol-3-phosphate acyltransferase esterifies an acyl-group to the sn-1 position of sn-glycerol 3-phosphate to form 1-acyl-sn-glycerol 3-phosphate (lysophosphatidic acid or LPA). The next three steps are localized to the endoplasmic reticulum membrane. The enzyme 1-acyl-sn-glycerol-3-phosphate acyltransferase converts LPA into phosphatidic acid (1,2-diacyl-sn-glycerol 3-phosphate) by esterifying an acyl-group to the sn-2 position of the glycerol backbone. Next, magnesium-dependent phosphatidate phosphatase catalyzes the conversion of phosphatidic acid into diacylglycerol. Last, the enzyme diacylglycerol O-acyltransferase synthesizes triacylglycerol from diacylglycerol and a fatty acyl-CoA.

Pathway: De Novo Triacylglycerol Biosynthesis TG(14:1(9Z)/18:3(9Z,12Z,15Z)/22:1(13Z)) (SMP0088577, PW089596)